A KEGG organism pathway
Organism: Phycicoccus sp. HDW14 (Prokaryotes > Bacteria > Actinomycetota > Phycicoccus) (part 1 of 5)
The steps and any description are KEGG's general ones. This genome's genes are matched to them by orthology.

## Reaction sequence 1
1. ADP <=> dADP. dADP + Thioredoxin disulfide + H2O <=> Thioredoxin + ADP (R02017, EC 1.17.4.1). Catalysed by ribonucleoside-diphosphate reductase alpha chain: G7075_04590, G7075_07980; ribonucleoside-diphosphate reductase beta chain: G7075_07975.
2. dADP <=> dATP. ATP + dADP <=> ADP + dATP (R01137, EC 2.7.4.6). Catalysed by nucleoside-diphosphate kinase: ndk (G7075_09120).
3. New starting compound: GDP <=> dGDP. dGDP + Thioredoxin disulfide + H2O <=> GDP + Thioredoxin (R02019, EC 1.17.4.1). Catalysed by ribonucleoside-diphosphate reductase alpha chain: G7075_04590, G7075_07980; ribonucleoside-diphosphate reductase beta chain: G7075_07975.
4. dGDP <=> dGTP. ATP + dGDP <=> ADP + dGTP (R01857, EC 2.7.4.6). Catalysed by nucleoside-diphosphate kinase: ndk.
5. New starting compound: CDP <=> dCDP. dCDP + Thioredoxin disulfide + H2O <=> Thioredoxin + CDP (R02024, EC 1.17.4.1). Catalysed by ribonucleoside-diphosphate reductase alpha chain: G7075_04590, G7075_07980; ribonucleoside-diphosphate reductase beta chain: G7075_07975.
6. dCDP <=> dCTP. ATP + dCDP <=> ADP + dCTP (R02326, EC 2.7.4.6). Catalysed by nucleoside-diphosphate kinase: ndk.
7. New starting compound: UDP <=> dUDP. dUDP + Thioredoxin disulfide + H2O <=> Thioredoxin + UDP (R02018, EC 1.17.4.1). Catalysed by ribonucleoside-diphosphate reductase alpha chain: G7075_04590, G7075_07980; ribonucleoside-diphosphate reductase beta chain: G7075_07975.
8. dUDP <=> dUTP. ATP + dUDP <=> ADP + dUTP (R02331, EC 2.7.4.6). Catalysed by nucleoside-diphosphate kinase: ndk.

## Reaction sequence 2
1. UDP <=> dUDP. Reaction R02018 (G7075_04590, G7075_07980, G7075_07975), as in step 7 of reaction sequence 1.
2. dUDP <=> dUTP. Reaction R02331 (ndk), as in step 8 of reaction sequence 1.
3. dUTP <=> dUMP. dUTP + H2O <=> dUMP + Diphosphate (R02100, EC 3.6.1.23). Catalysed by dUTP diphosphatase: dut (G7075_05565).
4. dUMP <=> dTMP. dUMP + 5,10-Methylenetetrahydrofolate <=> Dihydrofolate + dTMP (R02101, EC 2.1.1.45). Catalysed by thymidylate synthase: G7075_08885.
5. dTMP <=> dTDP. ATP + dTMP <=> ADP + dTDP (R02094, EC 2.7.4.9). Catalysed by dTMP kinase: tmk (G7075_19555).
6. dTDP <=> dTTP. ATP + dTDP <=> ADP + dTTP (R02093, EC 2.7.4.6). Catalysed by nucleoside-diphosphate kinase: ndk.

## Reaction sequence 3
1. IMP <=> Xanthosine 5'-phosphate. IMP + NAD+ + H2O <=> Xanthosine 5'-phosphate + NADH + H+ (R01130, EC 1.1.1.205). Catalysed by IMP dehydrogenase: G7075_11620, guaB (G7075_11640).
2. Xanthosine 5'-phosphate <=> GMP. ATP + Xanthosine 5'-phosphate + Ammonia <=> AMP + Diphosphate + GMP (R01230, EC 6.3.5.2). Catalysed by GMP synthase (glutamine-hydrolysing): guaA (G7075_11525). Alternatively: ATP + Xanthosine 5'-phosphate + L-Glutamine + H2O <=> AMP + Diphosphate + GMP + L-Glutamate (R01231, EC 6.3.5.2). Catalysed by GMP synthase (glutamine-hydrolysing): guaA.
3. GMP <=> GDP. ATP + GMP <=> ADP + GDP (R00332, EC 2.7.4.8). Catalysed by guanylate kinase: gmk (G7075_07565).
4. GDP <=> GTP. ATP + GDP <=> ADP + GTP (R00330, EC 2.7.4.6). Catalysed by nucleoside-diphosphate kinase: ndk.

## Reaction sequence 4
1. beta-D-Glucose 6-phosphate <=> D-Glucono-1,5-lactone 6-phosphate. beta-D-Glucose 6-phosphate + NADP+ <=> D-Glucono-1,5-lactone 6-phosphate + NADPH + H+ (R02736, EC 1.1.1.363, 1.1.1.49). Catalysed by glucose-6-phosphate 1-dehydrogenase: G7075_07010. Alternatively: beta-D-Glucose 6-phosphate + NAD+ <=> D-Glucono-1,5-lactone 6-phosphate + NADH + H+ (R10907, EC 1.1.1.363). Catalysed by glucose-6-phosphate 1-dehydrogenase: G7075_07010.
2. D-Glucono-1,5-lactone 6-phosphate <=> 6-Phospho-D-gluconate. D-Glucono-1,5-lactone 6-phosphate + H2O <=> 6-Phospho-D-gluconate (R02035, EC 3.1.1.31). Catalysed by 6-phosphogluconolactonase: pgl (G7075_07020).
3. 6-Phospho-D-gluconate <=> D-Ribulose 5-phosphate. 6-Phospho-D-gluconate + NADP+ <=> D-Ribulose 5-phosphate + CO2 + NADPH + H+ (R01528, EC 1.1.1.44). Catalysed by 6-phosphogluconate dehydrogenase: gndA (G7075_17590). Alternatively: 6-Phospho-D-gluconate + NAD+ <=> D-Ribulose 5-phosphate + CO2 + NADH + H+ (R10221, EC 1.1.1.343). Catalysed by 6-phosphogluconate dehydrogenase: gndA.

## Reaction sequence 5
1. D-Glucose 1-phosphate <=> dTDP-glucose. dTTP + D-Glucose 1-phosphate <=> Diphosphate + dTDP-glucose (R02328, EC 2.7.7.24). Catalysed by glucose-1-phosphate thymidylyltransferase: rfbA (G7075_02480).
2. dTDP-glucose <=> dTDP-4-oxo-6-deoxy-D-glucose. dTDP-glucose <=> dTDP-4-oxo-6-deoxy-D-glucose + H2O (R06513, EC 4.2.1.46). Catalysed by dTDP-glucose 4,6-dehydratase: rfbB (G7075_02485), G7075_07245.
3. dTDP-4-oxo-6-deoxy-D-glucose <=> dTDP-4-dehydro-beta-L-rhamnose (R06514, EC 5.1.3.13). Catalysed by dTDP-4-dehydrorhamnose 3,5-epimerase: G7075_02475.
4. dTDP-4-dehydro-beta-L-rhamnose <=> dTDP-L-rhamnose. dTDP-L-rhamnose + NADP+ <=> dTDP-4-dehydro-beta-L-rhamnose + NADPH + H+ (R02777, EC 1.1.1.133). Catalysed by dTDP-4-dehydrorhamnose reductase: rfbD (G7075_02490).

## Reaction sequence 6 (genes listed for only part of it)
1. D-Glucose 1-phosphate <=> UDP-glucose. UTP + D-Glucose 1-phosphate <=> Diphosphate + UDP-glucose (R00289, EC 2.7.7.9). Catalysed by UTP--glucose-1-phosphate uridylyltransferase: G7075_12470.
2. UDP-glucose <=> Amylose. UDP-glucose + Amylose <=> UDP + Amylose (R00292, EC 2.4.1.11). Catalysed by glycogen synthase: G7075_11490.
3. From the substrate of step 1: D-Glucose 1-phosphate <=> ADP-glucose. ATP + D-Glucose 1-phosphate <=> Diphosphate + ADP-glucose (R00948, EC 2.7.7.27). Catalysed by glucose-1-phosphate adenylyltransferase: glgC (G7075_06785).
4. ADP-glucose <=> Amylose. Reaction R02421. No gene is listed for this step.
5. Amylose <=> Starch (R02110, EC 2.4.1.18). Catalysed by 1,4-alpha-glucan branching enzyme: glgB (G7075_02860).

## Reaction sequence 7
1. Choline <=> Betaine aldehyde. Choline + Acceptor <=> Betaine aldehyde + Reduced acceptor (R01025, EC 1.1.99.1). Catalysed by choline dehydrogenase: betA (G7075_02040), G7075_15860.
2. Betaine aldehyde <=> Betaine. Betaine aldehyde + NAD+ + H2O <=> Betaine + NADH + 2 H+ (R02565, EC 1.2.1.8). Catalysed by betaine-aldehyde dehydrogenase: G7075_03780, G7075_17735. Alternatively: Betaine aldehyde + NADP+ + H2O <=> Betaine + NADPH + 2 H+ (R02566, EC 1.2.1.8). Catalysed by betaine-aldehyde dehydrogenase: G7075_03780, G7075_17735.

## Reaction sequence 8
1. Pyruvate + Thiamin diphosphate => 2-(alpha-Hydroxyethyl)thiamine diphosphate. Pyruvate + Thiamin diphosphate <=> 2-(alpha-Hydroxyethyl)thiamine diphosphate + CO2 (R00014, EC 1.2.4.1, 2.2.1.6). Catalysed by pyruvate dehydrogenase E1 component: aceE (G7075_08165); acetolactate synthase I/III small subunit: ilvN (G7075_03140).
2. 2-(alpha-Hydroxyethyl)thiamine diphosphate + Enzyme N6-(lipoyl)lysine <=> [Dihydrolipoyllysine-residue acetyltransferase] S-acetyldihydrolipoyllysine + Thiamin diphosphate (R03270, EC 1.2.4.1). Catalysed by pyruvate dehydrogenase E1 component: aceE.
3. [Dihydrolipoyllysine-residue acetyltransferase] S-acetyldihydrolipoyllysine => Acetyl-CoA + Enzyme N6-(dihydrolipoyl)lysine. Acetyl-CoA + Enzyme N6-(dihydrolipoyl)lysine <=> CoA + [Dihydrolipoyllysine-residue acetyltransferase] S-acetyldihydrolipoyllysine (R02569, EC 2.3.1.12). Catalysed by pyruvate dehydrogenase E2 component (dihydrolipoyllysine-residue acetyltransferase): sucB (G7075_05135).
Alternative to steps 1-3: Pyruvate <=> Acetyl-CoA. Pyruvate + CoA + NAD+ <=> Acetyl-CoA + CO2 + NADH + H+ (R00209, EC 1.2.1.104). Catalysed by pyruvate dehydrogenase E1 component: aceE; dihydrolipoyl dehydrogenase: lpdA (G7075_05140), lpdA (G7075_09085); pyruvate dehydrogenase E2 component (dihydrolipoyllysine-residue acetyltransferase): sucB. Alternatively: 2 Reduced ferredoxin + Acetyl-CoA + CO2 + 2 H+ <=> 2 Oxidized ferredoxin + Pyruvate + CoA (R01196, EC 1.2.7.11). Catalysed by 2-oxoglutarate/2-oxoacid ferredoxin oxidoreductase subunit beta: G7075_00490.
4. Enzyme N6-(dihydrolipoyl)lysine <=> Enzyme N6-(lipoyl)lysine. Enzyme N6-(dihydrolipoyl)lysine + NAD+ <=> Enzyme N6-(lipoyl)lysine + NADH + H+ (R07618, EC 1.8.1.4). Catalysed by dihydrolipoyl dehydrogenase: lpdA.

## Reaction sequence 9
1. Carbamoyl phosphate + L-Ornithine <=> L-Citrulline. Carbamoyl phosphate + L-Ornithine <=> Orthophosphate + L-Citrulline (R01398, EC 2.1.3.3). Catalysed by ornithine carbamoyltransferase: argF (G7075_07865), G7075_08230.
2. L-Citrulline + L-Aspartate <=> N-(L-Arginino)succinate. ATP + L-Citrulline + L-Aspartate <=> AMP + Diphosphate + N-(L-Arginino)succinate (R01954, EC 6.3.4.5). Catalysed by argininosuccinate synthase: argG (G7075_08175).
3. N-(L-Arginino)succinate <=> L-Arginine + Fumarate. N-(L-Arginino)succinate <=> Fumarate + L-Arginine (R01086, EC 4.3.2.1). Catalysed by argininosuccinate lyase: argH (G7075_07855).

## Reaction sequence 10
1. D-Fructose 6-phosphate <=> D-Mannose 6-phosphate. D-Mannose 6-phosphate <=> D-Fructose 6-phosphate (R00772, EC 5.3.1.8). Catalysed by mannose-6-phosphate isomerase: manA (G7075_02435).
2. D-Mannose 6-phosphate <=> D-Mannose 1-phosphate (R01818, EC 5.4.2.8). Catalysed by phosphomannomutase: G7075_10395, G7075_10950.
3. D-Mannose 1-phosphate <=> GDP-mannose. GTP + D-Mannose 1-phosphate <=> Diphosphate + GDP-mannose (R00885, EC 2.7.7.13). Catalysed by mannose-1-phosphate guanylyltransferase: G7075_07315; mannose-1-phosphate guanylyltransferase: G7075_11080.

## Reaction sequence 11
1. L-Serine <=> O-Acetyl-L-serine. L-Serine + Acetyl-CoA <=> O-Acetyl-L-serine + CoA (R00586, EC 2.3.1.30). Catalysed by serine O-acetyltransferase: cysE (G7075_15180).
2. O-Acetyl-L-serine + Hydrogen sulfide <=> L-Cysteine. O-Acetyl-L-serine + Hydrogen sulfide <=> L-Cysteine + Acetate (R00897, EC 2.5.1.47). Catalysed by cysteine synthase: cysK (G7075_15185).

## Reaction sequence 12
1. Phosphoenolpyruvate + CO2 <=> Oxaloacetate. Orthophosphate + Oxaloacetate <=> H2O + Phosphoenolpyruvate + CO2 (R00345, EC 4.1.1.31). Catalysed by phosphoenolpyruvate carboxylase: G7075_07145.
2. Oxaloacetate <=> (S)-Malate. (S)-Malate + NAD+ <=> Oxaloacetate + NADH + H+ (R00342, EC 1.1.1.37). Catalysed by malate dehydrogenase: G7075_11200.

## Reaction sequence 13
1. L-Proline <=> (S)-1-Pyrroline-5-carboxylate. L-Proline + Quinone <=> (S)-1-Pyrroline-5-carboxylate + Hydroquinone (R01253, EC 1.5.5.2). Catalysed by proline dehydrogenase: G7075_19795.
2. (S)-1-Pyrroline-5-carboxylate <=> L-Glutamate 5-semialdehyde. L-Glutamate 5-semialdehyde <=> (S)-1-Pyrroline-5-carboxylate + H2O (R03314). Non-enzymatic.
3. L-Glutamate 5-semialdehyde <=> L-Glutamate. L-Glutamate 5-semialdehyde + NADP+ + H2O <=> L-Glutamate + NADPH + H+ (R13148, EC 1.2.1.88). Catalysed by 1-pyrroline-5-carboxylate dehydrogenase: pruA (G7075_10140).

## Reaction sequence 14
1. UDP-glucose <=> UDP-alpha-D-galactose (R00291, EC 5.1.3.2). Catalysed by UDP-glucose 4-epimerase: galE (G7075_15445).
2. UDP-alpha-D-galactose <=> UDP-alpha-D-galactofuranose (R00505, EC 5.4.99.9). Catalysed by UDP-galactopyranose mutase: G7075_08280.

## Reaction sequence 15 (genes listed for only part of it)
1. Palmitoyl-CoA <=> trans-Hexadec-2-enoyl-CoA. Palmitoyl-CoA + FAD <=> trans-Hexadec-2-enoyl-CoA + FADH2 (R01279, EC 1.3.3.6, 1.3.8.7). Catalysed by acyl-CoA oxidase: G7075_11675; acyl-CoA dehydrogenase: G7075_16225, G7075_18000.
2. trans-Hexadec-2-enoyl-CoA <=> (S)-3-Hydroxyhexadecanoyl-CoA. (S)-3-Hydroxyhexadecanoyl-CoA <=> trans-Hexadec-2-enoyl-CoA + H2O (R04738, EC 4.2.1.17). Catalysed by enoyl-CoA hydratase: G7075_02915.
3. (S)-3-Hydroxyhexadecanoyl-CoA <=> 3-Oxopalmitoyl-CoA. Reaction R04737. No gene is listed for this step.
4. 3-Oxopalmitoyl-CoA <=> Tetradecanoyl-CoA + Acetyl-CoA. Tetradecanoyl-CoA + Acetyl-CoA <=> CoA + 3-Oxopalmitoyl-CoA (R03991, EC 2.3.1.16). Catalysed by acetyl-CoA acyltransferase: G7075_05740.
5. Tetradecanoyl-CoA <=> trans-Tetradec-2-enoyl-CoA. Tetradecanoyl-CoA + FAD <=> trans-Tetradec-2-enoyl-CoA + FADH2 (R03990, EC 1.3.3.6, 1.3.8.7). Catalysed by acyl-CoA oxidase: G7075_11675; acyl-CoA dehydrogenase: G7075_16225, G7075_18000.
6. trans-Tetradec-2-enoyl-CoA <=> (S)-3-Hydroxytetradecanoyl-CoA. (S)-3-Hydroxytetradecanoyl-CoA <=> trans-Tetradec-2-enoyl-CoA + H2O (R04740, EC 4.2.1.17). Catalysed by enoyl-CoA hydratase: G7075_02915.
7. (S)-3-Hydroxytetradecanoyl-CoA <=> 3-Oxotetradecanoyl-CoA. Reaction R04739. No gene is listed for this step.
8. 3-Oxotetradecanoyl-CoA <=> Lauroyl-CoA + Acetyl-CoA. Lauroyl-CoA + Acetyl-CoA <=> CoA + 3-Oxotetradecanoyl-CoA (R03858, EC 2.3.1.16). Catalysed by acetyl-CoA acyltransferase: G7075_05740.
9. Lauroyl-CoA <=> 2-trans-Dodecenoyl-CoA. Lauroyl-CoA + FAD <=> 2-trans-Dodecenoyl-CoA + FADH2 (R03857, EC 1.3.3.6, 1.3.8.7). Catalysed by acyl-CoA oxidase: G7075_11675; acyl-CoA dehydrogenase: G7075_16225, G7075_18000.
10. 2-trans-Dodecenoyl-CoA <=> (S)-3-Hydroxydodecanoyl-CoA. (S)-3-Hydroxydodecanoyl-CoA <=> 2-trans-Dodecenoyl-CoA + H2O (R04170, EC 4.2.1.17). Catalysed by enoyl-CoA hydratase: G7075_02915.
11. (S)-3-Hydroxydodecanoyl-CoA <=> 3-Oxododecanoyl-CoA. Reaction R04741. No gene is listed for this step.
12. 3-Oxododecanoyl-CoA <=> Decanoyl-CoA + Acetyl-CoA. Decanoyl-CoA + Acetyl-CoA <=> CoA + 3-Oxododecanoyl-CoA (R04742, EC 2.3.1.16). Catalysed by acetyl-CoA acyltransferase: G7075_05740.
13. Decanoyl-CoA <=> trans-Dec-2-enoyl-CoA. Decanoyl-CoA + FAD <=> trans-Dec-2-enoyl-CoA + FADH2 (R04754, EC 1.3.3.6, 1.3.8.7). Catalysed by acyl-CoA oxidase: G7075_11675; acyl-CoA dehydrogenase: G7075_16225, G7075_18000.
14. trans-Dec-2-enoyl-CoA <=> (S)-Hydroxydecanoyl-CoA. (S)-Hydroxydecanoyl-CoA <=> trans-Dec-2-enoyl-CoA + H2O (R04744, EC 4.2.1.17). Catalysed by enoyl-CoA hydratase: G7075_02915.
15. (S)-Hydroxydecanoyl-CoA <=> 3-Oxodecanoyl-CoA. Reaction R04743. No gene is listed for this step.
16. 3-Oxodecanoyl-CoA <=> Octanoyl-CoA + Acetyl-CoA. Octanoyl-CoA + Acetyl-CoA <=> CoA + 3-Oxodecanoyl-CoA (R03778, EC 2.3.1.16). Catalysed by acetyl-CoA acyltransferase: G7075_05740.
17. Octanoyl-CoA <=> trans-Oct-2-enoyl-CoA. Octanoyl-CoA + FAD <=> trans-Oct-2-enoyl-CoA + FADH2 (R03777, EC 1.3.3.6, 1.3.8.7). Catalysed by acyl-CoA oxidase: G7075_11675; acyl-CoA dehydrogenase: G7075_16225, G7075_18000.
18. trans-Oct-2-enoyl-CoA <=> (S)-3-Hydroxyoctanoyl-CoA. (S)-3-Hydroxyoctanoyl-CoA <=> trans-Oct-2-enoyl-CoA + H2O (R04746, EC 4.2.1.17). Catalysed by enoyl-CoA hydratase: G7075_02915.
19. (S)-3-Hydroxyoctanoyl-CoA <=> 3-Oxooctanoyl-CoA. Reaction R04745. No gene is listed for this step.
20. 3-Oxooctanoyl-CoA <=> Hexanoyl-CoA + Acetyl-CoA. Hexanoyl-CoA + Acetyl-CoA <=> CoA + 3-Oxooctanoyl-CoA (R04747, EC 2.3.1.16). Catalysed by acetyl-CoA acyltransferase: G7075_05740.
21. Hexanoyl-CoA <=> trans-Hex-2-enoyl-CoA. Hexanoyl-CoA + FAD <=> trans-Hex-2-enoyl-CoA + FADH2 (R04751, EC 1.3.3.6, 1.3.8.7). Catalysed by acyl-CoA oxidase: G7075_11675; acyl-CoA dehydrogenase: G7075_16225, G7075_18000.
22. trans-Hex-2-enoyl-CoA <=> (S)-Hydroxyhexanoyl-CoA. (S)-Hydroxyhexanoyl-CoA <=> trans-Hex-2-enoyl-CoA + H2O (R04749, EC 4.2.1.17). Catalysed by enoyl-CoA hydratase: G7075_02915.
23. (S)-Hydroxyhexanoyl-CoA <=> 3-Oxohexanoyl-CoA. Reaction R04748. No gene is listed for this step.
24. 3-Oxohexanoyl-CoA <=> Butanoyl-CoA + Acetyl-CoA. Acetyl-CoA + Butanoyl-CoA <=> CoA + 3-Oxohexanoyl-CoA (R01177, EC 2.3.1.16, 2.3.1.9). Catalysed by acetyl-CoA C-acetyltransferase: G7075_02775, G7075_05975, G7075_12030; acetyl-CoA acyltransferase: G7075_05740.
25. Butanoyl-CoA <=> Crotonoyl-CoA. Butanoyl-CoA + FAD <=> FADH2 + Crotonoyl-CoA (R01175, EC 1.3.3.6, 1.3.8.7). Catalysed by acyl-CoA oxidase: G7075_11675; acyl-CoA dehydrogenase: G7075_16225, G7075_18000.
26. Crotonoyl-CoA <=> (S)-3-Hydroxybutanoyl-CoA. (S)-3-Hydroxybutanoyl-CoA <=> Crotonoyl-CoA + H2O (R03026, EC 4.2.1.17). Catalysed by enoyl-CoA hydratase: G7075_02915.
27. (S)-3-Hydroxybutanoyl-CoA <=> Acetoacetyl-CoA. Reaction R01975. No gene is listed for this step.
28. Acetoacetyl-CoA <=> Acetyl-CoA. 2 Acetyl-CoA <=> CoA + Acetoacetyl-CoA (R00238, EC 2.3.1.16, 2.3.1.9). Catalysed by acetyl-CoA C-acetyltransferase: G7075_02775, G7075_05975, G7075_12030; acetyl-CoA acyltransferase: G7075_05740.

## Reaction sequence 16
1. Pyruvate <=> (S)-2-Acetolactate. (S)-2-Acetolactate + CO2 <=> 2 Pyruvate (R00226, EC 2.2.1.6). Catalysed by acetolactate synthase I/III small subunit: ilvN.
2. (S)-2-Acetolactate <=> 3-Hydroxy-3-methyl-2-oxobutanoic acid (R05071, EC 1.1.1.86). Catalysed by ketol-acid reductoisomerase: ilvC (G7075_03145).
3. 3-Hydroxy-3-methyl-2-oxobutanoic acid => (R)-2,3-Dihydroxy-3-methylbutanoate. (R)-2,3-Dihydroxy-3-methylbutanoate + NADP+ <=> 3-Hydroxy-3-methyl-2-oxobutanoic acid + NADPH + H+ (R04440, EC 1.1.1.86). Catalysed by ketol-acid reductoisomerase: ilvC.
Alternative to steps 2-3: (S)-2-Acetolactate => (R)-2,3-Dihydroxy-3-methylbutanoate. (R)-2,3-Dihydroxy-3-methylbutanoate + NADP+ <=> (S)-2-Acetolactate + NADPH + H+ (R04439, EC 1.1.1.86). Catalysed by ketol-acid reductoisomerase: ilvC.
4. (R)-2,3-Dihydroxy-3-methylbutanoate <=> 3-Methyl-2-oxobutanoic acid. (R)-2,3-Dihydroxy-3-methylbutanoate <=> 3-Methyl-2-oxobutanoic acid + H2O (R04441, EC 4.2.1.9). Catalysed by dihydroxy-acid dehydratase: ilvD (G7075_03110).
5. 3-Methyl-2-oxobutanoic acid <=> L-Valine. L-Valine + 2-Oxoglutarate <=> 3-Methyl-2-oxobutanoic acid + L-Glutamate (R01214, EC 2.6.1.42). Catalysed by branched-chain amino acid aminotransferase: G7075_03175, G7075_05940.
6. New starting compound: 2-Oxobutanoate <=> (S)-2-Aceto-2-hydroxybutanoate. Pyruvate + 2-Oxobutanoate <=> (S)-2-Aceto-2-hydroxybutanoate + CO2 (R08648, EC 2.2.1.6). Catalysed by acetolactate synthase I/III small subunit: ilvN.
7. (S)-2-Aceto-2-hydroxybutanoate <=> (R)-3-Hydroxy-3-methyl-2-oxopentanoate (R05069, EC 1.1.1.86). Catalysed by ketol-acid reductoisomerase: ilvC.
8. (R)-3-Hydroxy-3-methyl-2-oxopentanoate => (R)-2,3-Dihydroxy-3-methylpentanoate. (R)-2,3-Dihydroxy-3-methylpentanoate + NADP+ <=> (R)-3-Hydroxy-3-methyl-2-oxopentanoate + NADPH + H+ (R05068, EC 1.1.1.86). Catalysed by ketol-acid reductoisomerase: ilvC.
9. (R)-2,3-Dihydroxy-3-methylpentanoate <=> (S)-3-Methyl-2-oxopentanoic acid. (R)-2,3-Dihydroxy-3-methylpentanoate <=> (S)-3-Methyl-2-oxopentanoic acid + H2O (R05070, EC 4.2.1.9). Catalysed by dihydroxy-acid dehydratase: ilvD.
10. (S)-3-Methyl-2-oxopentanoic acid <=> L-Isoleucine. L-Isoleucine + 2-Oxoglutarate <=> (S)-3-Methyl-2-oxopentanoic acid + L-Glutamate (R02199, EC 2.6.1.42). Catalysed by branched-chain amino acid aminotransferase: G7075_03175, G7075_05940.

## Reaction sequence 17 (genes listed for only part of it)
1. beta-D-Glucose 6-phosphate <=> D-Glucono-1,5-lactone 6-phosphate. Reaction R02736 (G7075_07010), as in step 1 of reaction sequence 4. Alternatively: Reaction R10907 (G7075_07010), as in step 1 of reaction sequence 4.
2. D-Glucono-1,5-lactone 6-phosphate <=> 6-Phospho-D-gluconate. Reaction R02035 (pgl), as in step 2 of reaction sequence 4.
3. 6-Phospho-D-gluconate <=> D-Ribulose 5-phosphate. Reaction R01528 (gndA), as in step 3 of reaction sequence 4. Alternatively: Reaction R10221 (gndA), as in step 3 of reaction sequence 4.
4. D-Ribulose 5-phosphate <=> D-Xylulose 5-phosphate. Reaction R01529. No gene is listed for this step.
5. From the product of step 3: D-Ribulose 5-phosphate <=> D-Ribose 5-phosphate. D-Ribose 5-phosphate <=> D-Ribulose 5-phosphate (R01056, EC 5.3.1.6). Catalysed by ribose 5-phosphate isomerase B: G7075_09375.
6. D-Ribose 5-phosphate + D-Xylulose 5-phosphate <=> Sedoheptulose 7-phosphate + D-Glyceraldehyde 3-phosphate. Sedoheptulose 7-phosphate + D-Glyceraldehyde 3-phosphate <=> D-Ribose 5-phosphate + D-Xylulose 5-phosphate (R01641, EC 2.2.1.1). Catalysed by transketolase: G7075_06995.
7. Sedoheptulose 7-phosphate + D-Glyceraldehyde 3-phosphate <=> D-Erythrose 4-phosphate + D-Fructose 6-phosphate (R08575, EC 2.2.1.2). Catalysed by transaldolase: tal (G7075_07000).
8. D-Erythrose 4-phosphate + D-Xylulose 5-phosphate <=> D-Fructose 6-phosphate + D-Glyceraldehyde 3-phosphate. D-Fructose 6-phosphate + D-Glyceraldehyde 3-phosphate <=> D-Erythrose 4-phosphate + D-Xylulose 5-phosphate (R01067, EC 2.2.1.1). Catalysed by transketolase: G7075_06995.
9. D-Fructose 6-phosphate <=> alpha-D-Glucose 6-phosphate. alpha-D-Glucose 6-phosphate <=> D-Fructose 6-phosphate (R13199, EC 5.3.1.9). Catalysed by glucose-6-phosphate isomerase: G7075_07005.
10. alpha-D-Glucose 6-phosphate <=> beta-D-Glucose 6-phosphate (R02739, EC 5.1.3.15, 5.3.1.9). Catalysed by glucose-6-phosphate 1-epimerase: G7075_14265; glucose-6-phosphate isomerase: G7075_07005.

## Reaction sequence 18 (genes listed for only part of it)
1. Acetyl-CoA <=> Pyruvate. Reaction R01196 (G7075_00490), as in the alternative to steps 1-3 of reaction sequence 8.
2. Pyruvate <=> Phosphoenolpyruvate. ATP + Pyruvate + H2O <=> AMP + Phosphoenolpyruvate + Orthophosphate (R00199, EC 2.7.9.2). Catalysed by pyruvate, water dikinase: ppsA (G7075_12630). Alternatively: ATP + Pyruvate + Orthophosphate <=> AMP + Phosphoenolpyruvate + Diphosphate (R00206, EC 2.7.9.1). Catalysed by pyruvate, orthophosphate dikinase: G7075_09960.
3. Phosphoenolpyruvate <=> Oxaloacetate. Reaction R00345 (G7075_07145), as in step 1 of reaction sequence 12.
Alternative to steps 2-3: Pyruvate <=> Oxaloacetate. ATP + Pyruvate + HCO3- <=> ADP + Orthophosphate + Oxaloacetate (R00344, EC 6.4.1.1). Catalysed by pyruvate carboxylase: G7075_09970.
4. Oxaloacetate <=> (S)-Malate. Reaction R00342 (G7075_11200), as in step 2 of reaction sequence 12.
5. (S)-Malate <=> Fumarate. (S)-Malate <=> Fumarate + H2O (R01082, EC 4.2.1.2). Catalysed by fumarate hydratase, class II: fumC (G7075_17660).
6. Fumarate <=> Succinate. Quinone + Succinate <=> Hydroquinone + Fumarate (R02164, EC 1.3.5.1). Catalysed by succinate dehydrogenase flavoprotein subunit: G7075_12385; succinate dehydrogenase iron-sulfur subunit: G7075_12380; succinate dehydrogenase cytochrome b subunit: G7075_12390.
7. Succinate <=> Succinyl-CoA. ATP + Succinate + CoA <=> ADP + Orthophosphate + Succinyl-CoA (R00405, EC 6.2.1.5). Catalysed by succinyl-CoA synthetase alpha subunit: sucD (G7075_11390); succinyl-CoA synthetase beta subunit: sucC (G7075_11395).
8. Succinyl-CoA <=> 2-Oxoglutarate. 2 Reduced ferredoxin + Succinyl-CoA + CO2 + 2 H+ <=> 2 Oxidized ferredoxin + 2-Oxoglutarate + CoA (R01197, EC 1.2.7.11, 1.2.7.3). Catalysed by 2-oxoglutarate/2-oxoacid ferredoxin oxidoreductase subunit beta: G7075_00490.
9. 2-Oxoglutarate <=> Isocitrate. Reaction R00267. No gene is listed for this step.
10. Isocitrate <=> cis-Aconitate. Reaction R01900. No gene is listed for this step.
11. cis-Aconitate <=> Citrate. Reaction R01325. No gene is listed for this step.
12. Citrate <=> (3S)-Citryl-CoA. Reaction R01322. No gene is listed for this step.
13. (3S)-Citryl-CoA <=> Oxaloacetate + Acetyl-CoA. Reaction R00354. No gene is listed for this step.

## Reaction sequence 19 (genes listed for only part of it)
1. 5-Phospho-alpha-D-ribose 1-diphosphate <=> 1-(5-Phospho-D-ribosyl)-ATP. 1-(5-Phospho-D-ribosyl)-ATP + Diphosphate <=> ATP + 5-Phospho-alpha-D-ribose 1-diphosphate (R01071, EC 2.4.2.17). Catalysed by ATP phosphoribosyltransferase: G7075_07480.
2. 1-(5-Phospho-D-ribosyl)-ATP <=> Phosphoribosyl-AMP. 1-(5-Phospho-D-ribosyl)-ATP + H2O <=> Phosphoribosyl-AMP + Diphosphate (R04035, EC 3.6.1.31). Catalysed by phosphoribosyl-ATP pyrophosphohydrolase: G7075_07485.
3. Phosphoribosyl-AMP <=> 5-(5-Phospho-D-ribosylaminoformimino)-1-(5-phosphoribosyl)-imidazole-4-carboxamide. Reaction R04037. No gene is listed for this step.
4. 5-(5-Phospho-D-ribosylaminoformimino)-1-(5-phosphoribosyl)-imidazole-4-carboxamide <=> N-(5'-Phospho-D-1'-ribulosylformimino)-5-amino-1-(5''-phospho-D-ribosyl)-4-imidazolecarboxamide (R04640, EC 5.3.1.16). Catalysed by phosphoribosyl isomerase A: priA (G7075_07950).
5. N-(5'-Phospho-D-1'-ribulosylformimino)-5-amino-1-(5''-phospho-D-ribosyl)-4-imidazolecarboxamide <=> D-erythro-1-(Imidazol-4-yl)glycerol 3-phosphate. N-(5'-Phospho-D-1'-ribulosylformimino)-5-amino-1-(5''-phospho-D-ribosyl)-4-imidazolecarboxamide + L-Glutamine <=> D-erythro-1-(Imidazol-4-yl)glycerol 3-phosphate + 1-(5'-Phosphoribosyl)-5-amino-4-imidazolecarboxamide + L-Glutamate (R04558, EC 4.3.2.10). Catalysed by imidazole glycerol-phosphate synthase subunit HisF: hisF (G7075_07455); imidazole glycerol-phosphate synthase subunit HisH: hisH (G7075_07955).
6. D-erythro-1-(Imidazol-4-yl)glycerol 3-phosphate <=> 3-(Imidazol-4-yl)-2-oxopropyl phosphate. D-erythro-1-(Imidazol-4-yl)glycerol 3-phosphate <=> 3-(Imidazol-4-yl)-2-oxopropyl phosphate + H2O (R03457, EC 4.2.1.19). Catalysed by imidazoleglycerol-phosphate dehydratase: hisB (G7075_07965).
7. 3-(Imidazol-4-yl)-2-oxopropyl phosphate <=> L-Histidinol phosphate. L-Histidinol phosphate + 2-Oxoglutarate <=> 3-(Imidazol-4-yl)-2-oxopropyl phosphate + L-Glutamate (R03243, EC 2.6.1.9). Catalysed by histidinol-phosphate aminotransferase: G7075_07970, hisC (G7075_15430).
8. L-Histidinol phosphate <=> L-Histidinol. L-Histidinol phosphate + H2O <=> L-Histidinol + Orthophosphate (R03013, EC 3.1.3.15). Catalysed by histidinol-phosphatase: hisN (G7075_02355).
9. L-Histidinol <=> L-Histidinal. L-Histidinol + NAD+ <=> L-Histidinal + NADH + H+ (R03012, EC 1.1.1.23). Catalysed by histidinol dehydrogenase: hisD (G7075_07990).
10. L-Histidinal <=> L-Histidine. L-Histidinal + H2O + NAD+ <=> L-Histidine + NADH + H+ (R01163, EC 1.1.1.23). Catalysed by histidinol dehydrogenase: hisD.

## Reaction sequence 20 (genes listed for only part of it)
1. alpha-D-Glucose <=> alpha-D-Glucose 6-phosphate. ATP + alpha-D-Glucose <=> ADP + alpha-D-Glucose 6-phosphate (R01786, EC 2.7.1.2). Catalysed by glucokinase: G7075_05345, G7075_16160. Alternatively: Polyphosphate + alpha-D-Glucose <=> Polyphosphate + alpha-D-Glucose 6-phosphate (R02189, EC 2.7.1.63). Catalysed by polyphosphate glucokinase: G7075_08030.
2. alpha-D-Glucose 6-phosphate <=> D-Fructose 6-phosphate. Reaction R13199 (G7075_07005), as in step 9 of reaction sequence 17.
3. D-Fructose 6-phosphate <=> D-Fructose 1,6-bisphosphate. Reaction R00756 or R05805. No gene is listed for this step.
4. D-Fructose 1,6-bisphosphate <=> Glycerone phosphate + D-Glyceraldehyde 3-phosphate (R01068, EC 4.1.2.13). Catalysed by fructose-bisphosphate aldolase, class II: G7075_15625, fbaA (G7075_18605); fructose-bisphosphate aldolase, class I: G7075_05880.
5. Glycerone phosphate <=> D-Glyceraldehyde 3-phosphate. D-Glyceraldehyde 3-phosphate <=> Glycerone phosphate (R01015, EC 5.3.1.1). Catalysed by triosephosphate isomerase (TIM): G7075_07040.
6. D-Glyceraldehyde 3-phosphate <=> 3-Phospho-D-glyceroyl phosphate. D-Glyceraldehyde 3-phosphate + Orthophosphate + NAD+ <=> 3-Phospho-D-glyceroyl phosphate + NADH + H+ (R01061, EC 1.2.1.12). Catalysed by glyceraldehyde 3-phosphate dehydrogenase (phosphorylating): gap (G7075_07050).
7. 3-Phospho-D-glyceroyl phosphate <=> 3-Phospho-D-glycerate. Reaction R01512. No gene is listed for this step.
8. 3-Phospho-D-glycerate <=> 2-Phospho-D-glycerate. 2-Phospho-D-glycerate <=> 3-Phospho-D-glycerate (R01518, EC 5.4.2.11). Catalysed by 2,3-bisphosphoglycerate-dependent phosphoglycerate mutase: G7075_13885.
9. 2-Phospho-D-glycerate <=> Phosphoenolpyruvate. 2-Phospho-D-glycerate <=> Phosphoenolpyruvate + H2O (R00658, EC 4.2.1.11). Catalysed by enolase 1/2/3: eno (G7075_12085).
10. Phosphoenolpyruvate <=> Pyruvate. Reaction R00200. No gene is listed for this step.

## Reaction sequence 21 (genes listed for only part of it)
1. L-Aspartate <=> 4-Phospho-L-aspartate. Reaction R00480. No gene is listed for this step.
2. 4-Phospho-L-aspartate <=> L-Aspartate 4-semialdehyde. L-Aspartate 4-semialdehyde + Orthophosphate + NADP+ <=> 4-Phospho-L-aspartate + NADPH + H+ (R02291, EC 1.2.1.11). Catalysed by aspartate-semialdehyde dehydrogenase: G7075_08515, G7075_19015.
3. L-Aspartate 4-semialdehyde <=> (2S,4S)-4-Hydroxy-2,3,4,5-tetrahydrodipicolinate. L-Aspartate 4-semialdehyde + Pyruvate <=> (2S,4S)-4-Hydroxy-2,3,4,5-tetrahydrodipicolinate + H2O (R10147, EC 4.3.3.7). Catalysed by 4-hydroxy-tetrahydrodipicolinate synthase: dapA (G7075_08875).
4. (2S,4S)-4-Hydroxy-2,3,4,5-tetrahydrodipicolinate <=> 2,3,4,5-Tetrahydrodipicolinate. 2,3,4,5-Tetrahydrodipicolinate + NAD+ + H2O <=> (2S,4S)-4-Hydroxy-2,3,4,5-tetrahydrodipicolinate + NADH + H+ (R04198, EC 1.17.1.8). Catalysed by 4-hydroxy-tetrahydrodipicolinate reductase: G7075_08940. Alternatively: 2,3,4,5-Tetrahydrodipicolinate + NADP+ + H2O <=> (2S,4S)-4-Hydroxy-2,3,4,5-tetrahydrodipicolinate + NADPH + H+ (R04199, EC 1.17.1.8). Catalysed by 4-hydroxy-tetrahydrodipicolinate reductase: G7075_08940.
5. 2,3,4,5-Tetrahydrodipicolinate <=> N-Succinyl-2-L-amino-6-oxoheptanedioate. Succinyl-CoA + 2,3,4,5-Tetrahydrodipicolinate + H2O <=> CoA + N-Succinyl-2-L-amino-6-oxoheptanedioate (R04365, EC 2.3.1.117). Catalysed by 2,3,4,5-tetrahydropyridine-2,6-dicarboxylate N-succinyltransferase: dapD (G7075_01740).
6. N-Succinyl-2-L-amino-6-oxoheptanedioate <=> N-Succinyl-LL-2,6-diaminoheptanedioate. N-Succinyl-LL-2,6-diaminoheptanedioate + 2-Oxoglutarate <=> N-Succinyl-2-L-amino-6-oxoheptanedioate + L-Glutamate (R04475, EC 2.6.1.17). Catalysed by acetylornithine/N-succinyldiaminopimelate aminotransferase: G7075_07870; N-succinyldiaminopimelate aminotransferase: G7075_03660.
7. N-Succinyl-LL-2,6-diaminoheptanedioate <=> LL-2,6-Diaminoheptanedioate. N-Succinyl-LL-2,6-diaminoheptanedioate + H2O <=> Succinate + LL-2,6-Diaminoheptanedioate (R02734, EC 3.5.1.18). Catalysed by succinyl-diaminopimelate desuccinylase: G7075_01745.
8. LL-2,6-Diaminoheptanedioate <=> meso-2,6-Diaminoheptanedioate (R02735, EC 5.1.1.7). Catalysed by diaminopimelate epimerase: G7075_08690.
9. meso-2,6-Diaminoheptanedioate <=> L-Lysine. Reaction R00451. No gene is listed for this step.

## Reaction sequence 22 (genes listed for only part of it)
1. 5-Phospho-alpha-D-ribose 1-diphosphate + L-Glutamine <=> 5-Phosphoribosylamine. Reaction R01072. No gene is listed for this step.
2. 5-Phosphoribosylamine <=> 5'-Phosphoribosylglycinamide. ATP + 5-Phosphoribosylamine + Glycine <=> ADP + Orthophosphate + 5'-Phosphoribosylglycinamide (R04144, EC 6.3.4.13). Catalysed by phosphoribosylamine---glycine ligase: purD (G7075_18645).
3. 5'-Phosphoribosylglycinamide <=> 5'-Phosphoribosyl-N-formylglycinamide. 10-Formyltetrahydrofolate + 5'-Phosphoribosylglycinamide <=> Tetrahydrofolate + 5'-Phosphoribosyl-N-formylglycinamide (R04325, EC 2.1.2.2). Catalysed by phosphoribosylglycinamide formyltransferase 1: G7075_11380.
4. 5'-Phosphoribosyl-N-formylglycinamide <=> 2-(Formamido)-N1-(5'-phosphoribosyl)acetamidine. ATP + 5'-Phosphoribosyl-N-formylglycinamide + L-Glutamine + H2O <=> ADP + Orthophosphate + 2-(Formamido)-N1-(5'-phosphoribosyl)acetamidine + L-Glutamate (R04463, EC 6.3.5.3). Catalysed by phosphoribosylformylglycinamidine synthase: purL (G7075_18705).
5. 2-(Formamido)-N1-(5'-phosphoribosyl)acetamidine <=> Aminoimidazole ribotide. ATP + 2-(Formamido)-N1-(5'-phosphoribosyl)acetamidine <=> ADP + Orthophosphate + Aminoimidazole ribotide (R04208, EC 6.3.3.1). Catalysed by phosphoribosylformylglycinamidine cyclo-ligase: G7075_14670.
6. Aminoimidazole ribotide <=> 5-Carboxyamino-1-(5-phospho-D-ribosyl)imidazole. ATP + Aminoimidazole ribotide + HCO3- <=> ADP + Orthophosphate + 5-Carboxyamino-1-(5-phospho-D-ribosyl)imidazole (R07404, EC 6.3.4.18). Catalysed by 5-(carboxyamino)imidazole ribonucleotide synthase: G7075_10680.
7. 5-Carboxyamino-1-(5-phospho-D-ribosyl)imidazole <=> 1-(5-Phospho-D-ribosyl)-5-amino-4-imidazolecarboxylate (R07405, EC 5.4.99.18). Catalysed by 5-(carboxyamino)imidazole ribonucleotide mutase: purE (G7075_10675).
8. 1-(5-Phospho-D-ribosyl)-5-amino-4-imidazolecarboxylate <=> 1-(5'-Phosphoribosyl)-5-amino-4-(N-succinocarboxamide)-imidazole. ATP + 1-(5-Phospho-D-ribosyl)-5-amino-4-imidazolecarboxylate + L-Aspartate <=> ADP + Orthophosphate + 1-(5'-Phosphoribosyl)-5-amino-4-(N-succinocarboxamide)-imidazole (R04591, EC 6.3.2.6). Catalysed by phosphoribosylaminoimidazole-succinocarboxamide synthase: G7075_18675.
9. 1-(5'-Phosphoribosyl)-5-amino-4-(N-succinocarboxamide)-imidazole <=> 1-(5'-Phosphoribosyl)-5-amino-4-imidazolecarboxamide. Reaction R04559. No gene is listed for this step.
10. 1-(5'-Phosphoribosyl)-5-amino-4-imidazolecarboxamide <=> 1-(5'-Phosphoribosyl)-5-formamido-4-imidazolecarboxamide. Reaction R04560 or R06975. No gene is listed for this step.
11. 1-(5'-Phosphoribosyl)-5-formamido-4-imidazolecarboxamide <=> IMP. Reaction R01127. No gene is listed for this step.

## Reaction sequence 23
1. L-Leucine <=> 4-Methyl-2-oxopentanoate. L-Leucine + 2-Oxoglutarate <=> 4-Methyl-2-oxopentanoate + L-Glutamate (R01090, EC 2.6.1.42). Catalysed by branched-chain amino acid aminotransferase: G7075_03175, G7075_05940.
2. 4-Methyl-2-oxopentanoate + Enzyme N6-(lipoyl)lysine => [Dihydrolipoyllysine-residue (2-methylpropanoyl)transferase] S-(3-methylbutanoyl)dihydrolipoyllysine. 4-Methyl-2-oxopentanoate + Thiamin diphosphate <=> 3-Methyl-1-hydroxybutyl-ThPP + CO2 (R07601, EC 1.2.4.4). Catalysed by 2-oxoisovalerate dehydrogenase E1 component subunit beta: G7075_15410. Then: 3-Methyl-1-hydroxybutyl-ThPP + Enzyme N6-(lipoyl)lysine <=> [Dihydrolipoyllysine-residue (2-methylpropanoyl)transferase] S-(3-methylbutanoyl)dihydrolipoyllysine + Thiamin diphosphate (R07602, EC 1.2.4.4). Catalysed by 2-oxoisovalerate dehydrogenase E1 component subunit beta: G7075_15410.
3. [Dihydrolipoyllysine-residue (2-methylpropanoyl)transferase] S-(3-methylbutanoyl)dihydrolipoyllysine <=> 3-Methylbutanoyl-CoA + Enzyme N6-(dihydrolipoyl)lysine. 3-Methylbutanoyl-CoA + Enzyme N6-(dihydrolipoyl)lysine <=> CoA + [Dihydrolipoyllysine-residue (2-methylpropanoyl)transferase] S-(3-methylbutanoyl)dihydrolipoyllysine (R04097, EC 2.3.1.168). Catalysed by 2-oxoisovalerate dehydrogenase E2 component (dihydrolipoyl transacylase): G7075_15405.

Name of this pathway: Metabolic pathways - Phycicoccus sp. HDW14
KEGG pathway phw01100
Class: Pathway map
